Organism: Brevundimonas diminuta
Category: Metabolite Pathway / Metabolic
Propagated by homology from SMP0653539

Summary
The metabolism of 1-Acyl-sn-glycero-3-phosphoethanolamine compounds represents a tightly coordinated sequence of biosynthetic and degradative processes that connect lipid metabolism with central carbon pathways such as glycolysis. The pathway typically begins with the formation of glycerol 3-phosphate, generated through the NADPH-dependent reduction of dihydroxyacetone phosphate (DHAP) by glycerol-3-phosphate dehydrogenase, linking the lipid pathway to glycolytic intermediates. This glycerol 3-phosphate then serves as a foundational scaffold for phospholipid biosynthesis. In the first acylation step, glycerol-3-phosphate acyltransferase transfers an acyl group from a corresponding acyl-CoA (such as lauroyl-, myristoyl-, or palmitoyl-CoA) to the sn-1 position, producing a lysophosphatidic acid (LysoPA) species. A second acyl chain, typically unsaturated, is added at the sn-2 position by 1-acylglycerol-3-phosphate O-acyltransferase, forming a fully acylated phosphatidic acid (PA). This PA is then activated by CDP-diglyceride synthetase using cytidine triphosphate (CTP) to yield CDP-diacylglycerol (CDP-DG), a key intermediate in the biosynthesis of phospholipids. Through the action of phosphatidylserine synthase, L-serine is incorporated to form phosphatidylserine (PS), which is subsequently decarboxylated by phosphatidylserine decarboxylase to produce phosphatidylethanolamine (PE). This PE can then undergo N-acylation of its ethanolamine headgroup, catalyzed by phospholipase A1, which transfers an additional acyl group (often saturated) from an acyl-CoA to form 1-Acyl-sn-glycero-3-phosphoethanolamine (N-acyl-PE). At this point, the N-acyl-PE molecule may function as a membrane-associated signaling or structural lipid. However, it can also be routed back into central metabolism. Glycerophosphoryl diester phosphodiesterase hydrolyzes the compound to yield 1-acyl-sn-glycerol 3-phosphate, ethanolamine, and a proton. The liberated ethanolamine is further catabolized by ethanolamine ammonia-lyase, which converts it into acetaldehyde and ammonia. Acetaldehyde is then oxidized by acetaldehyde dehydrogenase in the presence of NAD⁺ and Coenzyme A to form acetyl-CoA, a core metabolic intermediate that feeds directly into the TCA cycle or glycolysis via the acetyl-CoA.

Pathway: 2-Acyl-sn-glycero-3-phosphoglycerol (N-C16:1) metabolism (SMP0693990)